11-oxyandrogens biosynthesis in an organism or community that the file does not name
Subsystem of filtered-Reactions.tbl (DriesClose/Validation-PaRMMoSaHN), a genome-scale metabolic model of an organism or community that the file does not name. It holds 4 reactions and 1 gene.

1. 5alpha-pregnane-3,20-dione:NADP+ 5-oxidoreductase (rxn01583_c0), EC 1.3.1.22, 1.3.1.4, 1.3.1.30
   H+ + NADPH + Progesterone -> NADP + 5alpha-Pregnane-3,20-dione  (cytosol)
   Genes: KDHFCO_06800

2. 5alpha-cholestan-3-one:NADP+ delta4-oxidoreductase (rxn01901_c0), EC 1.3.1.22, 1.3.1.4, 1.3.1.30
   H+ + NADPH + Cholestenone -> NADP + 5alpha-Cholestan-3-one  (cytosol)
   Genes: KDHFCO_06800

3. 4,5alpha-dihydrocortisone:NADP+ delta4-oxidoreductase (rxn02069_c0), EC 1.3.1.22, 1.3.1.4, 1.3.1.30
   H+ + NADPH + Cortisone -> NADP + 4,5alpha-Dihydrocortisone  (cytosol)
   Genes: KDHFCO_06800

4. 5alpha-Dihydrodeoxycorticosterone:NADP+ 5-oxidoreductase (rxn14322_c0), EC 1.3.1.22, 1.3.1.4, 1.3.1.30
   H+ + NADPH + DOC -> NADP + Allopregnane-21-ol-3,20-dione  (cytosol)
   Genes: KDHFCO_06800